One subsystem of EMBL GEMs Streptococcus salivarius NCTC 8618, a genome-scale metabolic model of Streptococcus salivarius NCTC 8618: 12 reactions and 10 genes.
The model file names no subsystems; reactions are grouped by the subsystem or pathway that their identifiers have in BiGG, VMH, KEGG or MetaCyc, so a group may be only a fragment of its pathway.

1. Alanyl aminopeptidase (cys-gly), EC 3.4.13.18
   Cys-Gly + H2O -> L-Cysteine + Glycine  (cytosol)
   Genes: WP_038676020.1 or WP_038676522.1

2. Cysteine synthase  Thiosulfate, EC 2.5.1.47, 2.5.1.49, 4.2.99.8
   O-Acetyl-L-serine + Reduced thioredoxin + Thiosulfate <-> Acetate + L-Cysteine + H+ + Sulfite + Oxidized thioredoxin  (cytosol)
   Genes: WP_002883742.1

3. Cysteine desulfurase
   L-Cysteine -> L-Alanine + Sulfur  (cytosol)
   Genes: WP_038676522.1

4. Sulfite reductase  NADPH2, EC 1.8.1.2
   5 H+ + 3 NADPH + Sulfite -> 3 H2O + Hydrogen sulfide + 3 NADP+  (cytosol)
   Genes: WP_002883520.1

5. Cysteine synthase, EC 2.5.1.65
   O-Acetyl-L-serine + Hydrogen sulfide -> Acetate + L-Cysteine + H+  (cytosol)
   Genes: WP_002883742.1 or WP_002884918.1

6. Cysteine synthase, EC 2.5.1.47, 2.5.1.65
   O-Acetyl-L-serine + Hydrogen sulfide -> Acetate + L-Cysteine  (cytosol)
   Genes: WP_002883742.1

7. Sulfate adenyltransferase, EC 2.7.7.4
   ATP + GTP + H2O + Sulfate -> Adenosine 5'-phosphosulfate + GDP + Phosphate + Diphosphate  (cytosol)
   Genes: WP_002886182.1

8. Adenylyl-sulfate kinase, EC 2.7.1.25
   Adenosine 5'-phosphosulfate + ATP -> ADP + H+ + 3'-Phosphoadenylyl sulfate  (cytosol)
   Genes: WP_002885033.1

9. Phosphoadenylyl-sulfate reductase (thioredoxin), EC 1.8.4.8
   3'-Phosphoadenylyl sulfate + Reduced thioredoxin -> 2 H+ + Adenosine 3',5'-bisphosphate + Sulfite + Oxidized thioredoxin  (cytosol)
   Genes: WP_002884315.1

10. 3',5'-bisphosphate nucleotidase, EC 3.1.3.7
   H2O + Adenosine 3',5'-bisphosphate -> AMP + Phosphate  (cytosol)

11. Serine O-acetyltransferase, EC 2.3.1.30
   Acetyl-CoA + L-Serine <-> O-Acetyl-L-serine + CoA  (cytosol)
   Genes: WP_002886354.1

12. O-acetyl-L-serine sulfhydrylase, EC 2.5.1.47
   O-Acetyl-L-serine + Thiosulfate -> Acetate + S-Sulfo-L-cysteine  (cytosol)
   Genes: WP_002883742.1 or WP_038675324.1

Genes: WP_002885033.1, WP_002883742.1, WP_038676020.1, WP_038676522.1, WP_002884918.1, WP_002884315.1, WP_002886182.1, WP_002886354.1, WP_038675324.1, WP_002883520.1

Subsystem: Cysteine Metabolism